Transport [erm, n] in an organism or community that the file does not name
Subsystem of tarmodel3 (hongzhonglu/AlphaGEM), a genome-scale metabolic model of an organism or community that the file does not name. It holds 8 reactions.

reaction | equation | compartment | EC | gene rule | PMID
1-phosphatidyl-1D-myo-inositol (1-16:0, 2-16:1) transport, ER membrane-nucleus | 1-phosphatidyl-1D-myo-inositol (1-16:0, 2-16:1) [erm] <-> 1-phosphatidyl-1D-myo-inositol (1-16:0, 2-16:1) [nucleus] | several | - | - | -
1-phosphatidyl-1D-myo-inositol (1-16:1, 2-16:1) transport, ER membrane-nucleus | 1-phosphatidyl-1D-myo-inositol (1-16:1, 2-16:1) [erm] <-> 1-phosphatidyl-1D-myo-inositol (1-16:1, 2-16:1) [nucleus] | several | - | - | -
1-phosphatidyl-1D-myo-inositol (1-18:0, 2-16:1) transport, ER membrane-nucleus | 1-phosphatidyl-1D-myo-inositol (1-18:0, 2-16:1) [erm] <-> 1-phosphatidyl-1D-myo-inositol (1-18:0, 2-16:1) [nucleus] | several | - | - | -
1-phosphatidyl-1D-myo-inositol (1-18:1, 2-16:1) transport, ER membrane-nucleus | 1-phosphatidyl-1D-myo-inositol (1-18:1, 2-16:1) [erm] <-> 1-phosphatidyl-1D-myo-inositol (1-18:1, 2-16:1) [nucleus] | several | - | - | -
1-phosphatidyl-1D-myo-inositol (1-16:0, 2-18:1) transport, ER membrane-nucleus | 1-phosphatidyl-1D-myo-inositol (1-16:0, 2-18:1) [erm] <-> 1-phosphatidyl-1D-myo-inositol (1-16:0, 2-18:1) [nucleus] | several | - | - | -
1-phosphatidyl-1D-myo-inositol (1-16:1, 2-18:1) transport, ER membrane-nucleus | 1-phosphatidyl-1D-myo-inositol (1-16:1, 2-18:1) [erm] <-> 1-phosphatidyl-1D-myo-inositol (1-16:1, 2-18:1) [nucleus] | several | - | - | -
1-phosphatidyl-1D-myo-inositol (1-18:0, 2-18:1) transport, ER membrane-nucleus | 1-phosphatidyl-1D-myo-inositol (1-18:0, 2-18:1) [erm] <-> 1-phosphatidyl-1D-myo-inositol (1-18:0, 2-18:1) [nucleus] | several | - | - | -
1-phosphatidyl-1D-myo-inositol (1-18:1, 2-18:1) transport, ER membrane-nucleus | 1-phosphatidyl-1D-myo-inositol (1-18:1, 2-18:1) [erm] <-> 1-phosphatidyl-1D-myo-inositol (1-18:1, 2-18:1) [nucleus] | several | - | - | -